2702.454 (emmamglass/bacterialvaginosis_interactions): genome-scale metabolic model of Gardnerella vaginalis
File 2702.454.sbml in the GitHub repository emmamglass/bacterialvaginosis_interactions.

The model has 814 reactions, 886 metabolites and 408 genes. Metabolites by compartment: cytosol 776, extracellular 110.
The model file names no subsystems; reactions are grouped by the subsystem or pathway that their identifiers have in BiGG, VMH, KEGG or MetaCyc, so a group may be only a fragment of its pathway.

Subsystems (reactions, genes):
- Exchange and demand reactions: 111, 0
- Reactions with no subsystem: 91, 49
- Transport: 63, 0
- Purine metabolism: 60, 52
- Pyrimidine metabolism: 33, 33
- Fatty acid biosynthesis: 33, 5
- Metabolism of xenobiotics by cytochrome P450: 20, 2
- Glycolysis / Gluconeogenesis: 18, 29
- Cysteine and methionine metabolism: 15, 20
- Phenylalanine, tyrosine and tryptophan biosynthesis: 14, 13
- One carbon pool by folate: 14, 9
- Galactose metabolism: 14, 17
- Pentose phosphate pathway: 14, 20
- Arginine and proline metabolism: 13, 10
- Glycine, serine and threonine metabolism: 12, 12
- Amino sugar and nucleotide sugar metabolism: 12, 11
- Pantothenate and CoA biosynthesis: 11, 7
- Alanine, aspartate and glutamate metabolism: 10, 14
- Nicotinate and nicotinamide metabolism: 10, 12
- Porphyrin and chlorophyll metabolism: 9, 10
- Terpenoid backbone biosynthesis: 9, 6
- Starch and sucrose metabolism: 9, 15
- Peptidoglycan biosynthesis: 8, 6
- Pentose and glucuronate interconversions: 8, 8
- Thiamine metabolism: 8, 7
- Folate biosynthesis: 8, 5
- Fructose and mannose metabolism: 8, 8
- Glycerophospholipid metabolism: 7, 6
- Glycerolipid metabolism: 7, 8
- Ubiquinone and other terpenoid-quinone biosynthesis: 7, 4
- Sphingolipid metabolism: 7, 8
- Drug metabolism - other enzymes: 6, 5
- Phenylalanine metabolism: 6, 8
- Streptomycin biosynthesis: 6, 10
- Tyrosine metabolism: 5, 5
- Propanoate metabolism: 5, 6
- Selenocompound metabolism: 4, 11
- Riboflavin metabolism: 4, 3
- Pyruvate metabolism: 4, 4
- Aminobenzoate degradation: 4, 3
- Vitamin B6 metabolism: 4, 2
- Drug metabolism - cytochrome P450: 4, 2
- Valine, leucine and isoleucine degradation: 4, 3
- Nitrogen metabolism: 3, 5
- Lysine biosynthesis: 3, 6
- Glyoxylate and dicarboxylate metabolism: 3, 4
- Valine, leucine and isoleucine biosynthesis: 3, 3
- Chloroalkane and chloroalkene degradation: 3, 3
- Taurine and hypotaurine metabolism: 3, 2
- Carbon fixation in photosynthetic organisms: 3, 4
- D-Glutamine and D-glutamate metabolism: 3, 4
- Biotin metabolism: 2, 2
- molybdenum cofactor biosynthesis: 2, 3
- Tryptophan metabolism: 2, 2
- D-Alanine metabolism: 2, 4
- Butanoate metabolism: 2, 2
- Citrate cycle (TCA cycle): 2, 3
- Aminoacyl-tRNA biosynthesis: 2, 4
- Fatty Acid Degradation: 2, 3
- Naphthalene degradation: 2, 2
- Histidine metabolism: 2, 2
- Methane metabolism: 2, 2
- Inositol phosphate metabolism: 2, 1
- Sulfur metabolism: 2, 1
- Cyanoamino acid metabolism: 2, 1
- Glutathione metabolism: 2, 1
- Carotenoid biosynthesis: 2, 0
- hypotaurine degradation: 2, 0
- pyoverdine I biosynthesis: 2, 0
- archaetidylserine and archaetidylethanolamine biosynthesis: 2, 0
- phenazine-1-carboxylate biosynthesis: 1, 1
- S-methyl-5'-thioadenosine degradation III: 1, 1
- Synthesis and degradation of ketone bodies: 1, 1
- Glycosphingolipid biosynthesis - ganglio series: 1, 3
- Ascorbate and aldarate metabolism: 1, 1
- Chlorocyclohexane and chlorobenzene degradation: 1, 1
- lactose degradation II: 1, 5
- superpathway of seleno-compound metabolism: 1, 2
- Fatty acid elongation: 1, 1
- Retinol metabolism: 1, 1
- enterobacterial common antigen biosynthesis: 1, 1
- Styrene degradation: 1, 1
- cyanate degradation: 1, 1
- Steroid hormone biosynthesis: 1, 1
- Biosynthesis of ansamycins: 1, 2
- Butirosin and neomycin biosynthesis: 1, 1
- ribose phosphorylation: 1, 1
- Phenylpropanoid biosynthesis: 1, 1
- base-degraded thiamine salvage: 1, 1
- Limonene and pinene degradation: 1, 1
- Caprolactam degradation: 1, 1
- poly(ribitol phosphate) wall teichoic acid biosynthesis I (B. subtilis): 1, 0
- nitrate reduction I (denitrification): 1, 0
- ajugose biosynthesis I (galactinol-dependent): 1, 0
- L-methionine biosynthesis IV (archaea): 1, 0
- assimilatory sulfate reduction II: 1, 0
- superpathway of phospholipid biosynthesis I (bacteria): 1, 0
- indole-3-acetate degradation: 1, 0
- nitrite-dependent anaerobic methane oxidation: 1, 0
- L-proline biosynthesis II (from arginine): 1, 0
- beta-Alanine metabolism: 1, 0
- iron reduction and absorption: 1, 0
- hydrogen production I: 1, 0

Biomass reaction Biomass Reaction: 0.4 Protein biosynthesis + 0.15 RNA transcription + 0.05 DNA replication + 0.05 Lipid + 0.2 Cell Wall polymer + 0.2 Cofactor Pool + 20 H2O + 20 ATP => Biomass + 20 ADP + 20 Phosphate